One subsystem of output_orthofinder_from_sf301 (PaulineGHG/aucomana), a genome-scale metabolic model of an organism or community that the file does not name: 4 reactions and 4 genes.

1. phosphatidylglycerol-prolipoprotein diacylglyceryl transferase; a major membrane phospholipid
   an L-1-phosphatidyl-sn-glycerol + a [prolipoprotein]-L-cysteine -> sn-glycerol 1-phosphate + H+ + a [prolipoprotein]-S-1,2-diacyl-sn-glyceryl-L-cysteine  (cytosol)
   Genes: c3423

2. prolipoprotein signal peptidase (SPase II)
   a [prolipoprotein]-S-1,2-diacyl-sn-glyceryl-L-cysteine + H2O -> an (S-diacyl-sn-glyceryl)-L-cysteinyl-[apolipoprotein] + a lipoprotein signal peptide  (cytosol)
   Genes: c0031

3. apolipoprotein N-acyltransferase, copper homeostasis protein
   an (S-diacyl-sn-glyceryl)-L-cysteinyl-[apolipoprotein] + a phosphoglyceride -> an N-acyl-(S-diacyl-sn-glyceryl)-L-cysteinyl-[lipoprotein] + a 1-lyso-phospholipid + H+  (cytosol)
   Genes: c0742

4. protease IV, a signal peptide peptidase
   a lipoprotein signal peptide + H2O -> a peptide  (cytosol)
   Genes: c2170

Subsystem: lipoprotein posttranslational modification